De Novo Triacylglycerol Biosynthesis TG(10:0/13:0/i-20:0) (SMP0108588, PW109630)

Organism: Bos taurus
Category: Metabolic

Summary:
A triglyceride (TG, triacylglycerol, TAG, or triacylglyceride) is an ester derived from glycerol and three fatty acids. Triglycerides are the main constituents of body fat in humans and other animals, as well as vegetable fat. They are also present in the blood to enable the bidirectional transference of adipose fat and blood glucose from the liver, and are a major component of human skin oils (Wikipedia). De novo biosynthesis of triglycerides is also known as the phosphatidic acid pathway, and it is mainly associated with the liver and adipose tissue. All membrane-localized enzymes are coloured dark green in the image. First, dihydroxyacetone phosphate (or glycerone phosphate) from glycolysis is used by the cytosolic enzyme glycerol-3-phosphate dehydrogenase [NAD(+)] to synthesize sn-glycerol 3-phosphate. Second, the mitochondrial outer membrane enzyme glycerol-3-phosphate acyltransferase esterifies an acyl-group to the sn-1 position of sn-glycerol 3-phosphate to form 1-acyl-sn-glycerol 3-phosphate (lysophosphatidic acid or LPA). The next three steps are localized to the endoplasmic reticulum membrane. The enzyme 1-acyl-sn-glycerol-3-phosphate acyltransferase converts LPA into phosphatidic acid (1,2-diacyl-sn-glycerol 3-phosphate) by esterifying an acyl-group to the sn-2 position of the glycerol backbone. Next, magnesium-dependent phosphatidate phosphatase catalyzes the conversion of phosphatidic acid into diacylglycerol. Last, the enzyme diacylglycerol O-acyltransferase synthesizes triacylglycerol from diacylglycerol and a fatty acyl-CoA.

Steps:
1. NADH + Dihydroxyacetone phosphate + Hydrogen Ion => NAD + Glycerol 3-phosphate; enzyme: Glycerol-3-phosphate dehydrogenase [NAD(+)], cytoplasmic (GPD1)
2. Decanoyl-CoA + Glycerol 3-phosphate => Coenzyme A + LPA(10:0/0:0); enzyme: Dihydroxyacetone phosphate acyltransferase (GNPAT)
3. Transport: LPA(10:0/0:0) [Mitochondrial Outer Membrane] => LPA(10:0/0:0) [Endoplasmic Reticulum Membrane]
4. Tridecanoyl-CoA + LPA(10:0/0:0) => Coenzyme A + PA(10:0/13:0); enzyme: 1-acyl-sn-glycerol-3-phosphate acyltransferase alpha (AGPAT1)
5. Water + PA(10:0/13:0) => DG(10:0/13:0/0:0) + Phosphate; enzyme: Lipin 1 (LPIN1)
6. DG(10:0/13:0/0:0) + Isoeicosanoyl-CoA => Coenzyme A + TG(10:0/13:0/i-20:0); enzyme: Diacylglycerol O-acyltransferase 1 (DGAT1)

Linked pathways:
Glycolysis via Dihydroxyacetone phosphate

Proteins:
Glycerol-3-phosphate dehydrogenase [NAD(+)], cytoplasmic (GPD1, Q5EA88); Dihydroxyacetone phosphate acyltransferase (GNPAT, A4IF87); Lipin 1 (LPIN1, E1BPE8); Diacylglycerol O-acyltransferase 1 (DGAT1, Q8MK44); 1-acyl-sn-glycerol-3-phosphate acyltransferase alpha (AGPAT1, Q95JH2)

Metabolites:
Coenzyme A; DG(10:0/13:0/0:0); Decanoyl-CoA; Dihydroxyacetone phosphate; Glycerol 3-phosphate; Hydrogen Ion; Isoeicosanoyl-CoA; LPA(10:0/0:0); NAD; NADH; PA(10:0/13:0); Phosphate; TG(10:0/13:0/i-20:0); Tridecanoyl-CoA; Water